Pathway: 2-Oxocarboxylic acid metabolism - Pelagerythrobacter marensis
KEGG pathway amx01210
Organism: Pelagerythrobacter marensis (Prokaryotes > Bacteria > Alphaproteobacteria > Pelagerythrobacter)
Projected from a reference pathway through KEGG orthologs, so not all of it need apply to this organism.
Class: Pathway map

Valine/isoleucine biosynthesis, pyruvate => valine / 2-oxobutanoate => isoleucine (module M00019, complete in this genome)
Step 1: Pyruvate => (S)-2-Acetolactate. (S)-2-Acetolactate + CO2 <=> 2 Pyruvate (R00226, EC 2.2.1.6). Catalysed by acetolactate synthase I/II/III large subunit: AM2010_804; acetolactate synthase I/III small subunit: AM2010_803.
Step 2: (S)-2-Acetolactate <=> 3-Hydroxy-3-methyl-2-oxobutanoic acid (R05071, EC 1.1.1.86). Catalysed by ketol-acid reductoisomerase: AM2010_802.
Step 3: 3-Hydroxy-3-methyl-2-oxobutanoic acid => (R)-2,3-Dihydroxy-3-methylbutanoate. (R)-2,3-Dihydroxy-3-methylbutanoate + NADP+ <=> 3-Hydroxy-3-methyl-2-oxobutanoic acid + NADPH + H+ (R04440, EC 1.1.1.86). Catalysed by ketol-acid reductoisomerase: AM2010_802.
- Alternative to steps 2-3: (S)-2-Acetolactate => (R)-2,3-Dihydroxy-3-methylbutanoate. (R)-2,3-Dihydroxy-3-methylbutanoate + NADP+ <=> (S)-2-Acetolactate + NADPH + H+ (R04439, EC 1.1.1.86). Catalysed by ketol-acid reductoisomerase: AM2010_802.
Step 4: (R)-2,3-Dihydroxy-3-methylbutanoate => 3-Methyl-2-oxobutanoic acid. (R)-2,3-Dihydroxy-3-methylbutanoate <=> 3-Methyl-2-oxobutanoic acid + H2O (R04441, EC 4.2.1.9). Catalysed by dihydroxy-acid dehydratase: AM2010_1349.
Step 5: 3-Methyl-2-oxobutanoic acid <=> L-Valine. L-Valine + 2-Oxoglutarate <=> 3-Methyl-2-oxobutanoic acid + L-Glutamate (R01214, EC 2.6.1.42). Catalysed by branched-chain amino acid aminotransferase: AM2010_479.
Step 6: New starting compound: 2-Oxobutanoate => (S)-2-Aceto-2-hydroxybutanoate. Pyruvate + 2-Oxobutanoate <=> (S)-2-Aceto-2-hydroxybutanoate + CO2 (R08648, EC 2.2.1.6). Catalysed by acetolactate synthase I/II/III large subunit: AM2010_804; acetolactate synthase I/III small subunit: AM2010_803.
Step 7: (S)-2-Aceto-2-hydroxybutanoate <=> (R)-3-Hydroxy-3-methyl-2-oxopentanoate (R05069, EC 1.1.1.86). Catalysed by ketol-acid reductoisomerase: AM2010_802.
Step 8: (R)-3-Hydroxy-3-methyl-2-oxopentanoate => (R)-2,3-Dihydroxy-3-methylpentanoate. (R)-2,3-Dihydroxy-3-methylpentanoate + NADP+ <=> (R)-3-Hydroxy-3-methyl-2-oxopentanoate + NADPH + H+ (R05068, EC 1.1.1.86). Catalysed by ketol-acid reductoisomerase: AM2010_802.
Step 9: (R)-2,3-Dihydroxy-3-methylpentanoate => (S)-3-Methyl-2-oxopentanoic acid. (R)-2,3-Dihydroxy-3-methylpentanoate <=> (S)-3-Methyl-2-oxopentanoic acid + H2O (R05070, EC 4.2.1.9). Catalysed by dihydroxy-acid dehydratase: AM2010_1349.
Step 10: (S)-3-Methyl-2-oxopentanoic acid <=> L-Isoleucine. L-Isoleucine + 2-Oxoglutarate <=> (S)-3-Methyl-2-oxopentanoic acid + L-Glutamate (R02199, EC 2.6.1.42). Catalysed by branched-chain amino acid aminotransferase: AM2010_479.

Citrate cycle, first carbon oxidation, oxaloacetate => 2-oxoglutarate (module M00010, complete in this genome)
Step 1: Oxaloacetate + Acetyl-CoA => Citrate. Citrate + CoA <=> Acetyl-CoA + H2O + Oxaloacetate (R00351, EC 2.3.3.1). Catalysed by citrate synthase: AM2010_1283.
Step 2: Citrate => Isocitrate. Citrate <=> cis-Aconitate + H2O (R01325, EC 4.2.1.3). Catalysed by aconitate hydratase: AM2010_2676. Then: Isocitrate <=> cis-Aconitate + H2O (R01900, EC 4.2.1.3). Catalysed by aconitate hydratase: AM2010_2676. Alternatively: Citrate <=> Isocitrate (R01324, EC 4.2.1.3). Catalysed by aconitate hydratase: AM2010_2676.
Step 3: Isocitrate => 2-Oxoglutarate. Isocitrate + NADP+ <=> Oxalosuccinate + NADPH + H+ (R01899, EC 1.1.1.42). Catalysed by isocitrate dehydrogenase: AM2010_1182. Then: Oxalosuccinate <=> 2-Oxoglutarate + CO2 (R00268, EC 1.1.1.42). Catalysed by isocitrate dehydrogenase: AM2010_1182. Alternatively: Isocitrate + NADP+ <=> 2-Oxoglutarate + CO2 + NADPH + H+ (R00267, EC 1.1.1.42). Catalysed by isocitrate dehydrogenase: AM2010_1182.

Ornithine biosynthesis, glutamate => ornithine (module M00028, complete in this genome)
Step 1: L-Glutamate => N-Acetyl-L-glutamate. Acetyl-CoA + L-Glutamate <=> CoA + N-Acetyl-L-glutamate (R00259, EC 2.3.1.1). Catalysed by glutamate N-acetyltransferase / amino-acid N-acetyltransferase: AM2010_1072.
Step 2: N-Acetyl-L-glutamate => N-Acetyl-L-glutamate 5-phosphate. ATP + N-Acetyl-L-glutamate <=> ADP + N-Acetyl-L-glutamate 5-phosphate (R02649, EC 2.7.2.8). Catalysed by acetylglutamate kinase: AM2010_2443.
Step 3: N-Acetyl-L-glutamate 5-phosphate => N-Acetyl-L-glutamate 5-semialdehyde. N-Acetyl-L-glutamate 5-semialdehyde + Orthophosphate + NADP+ <=> N-Acetyl-L-glutamate 5-phosphate + NADPH + H+ (R03443, EC 1.2.1.38). Catalysed by N-acetyl-gamma-glutamyl-phosphate reductase: AM2010_411.
Step 4: N-Acetyl-L-glutamate 5-semialdehyde => N-Acetylornithine. N-Acetylornithine + 2-Oxoglutarate <=> N-Acetyl-L-glutamate 5-semialdehyde + L-Glutamate (R02283, EC 2.6.1.11). Catalysed by acetylornithine/N-succinyldiaminopimelate aminotransferase: AM2010_2075.
Step 5: N-Acetylornithine => L-Ornithine. N-Acetylornithine + L-Glutamate <=> L-Ornithine + N-Acetyl-L-glutamate (R02282, EC 2.3.1.35). Catalysed by glutamate N-acetyltransferase / amino-acid N-acetyltransferase: AM2010_1072.

Leucine biosynthesis, 2-oxoisovalerate => 2-oxoisocaproate (module M00432, complete in this genome)
Step 1: 3-Methyl-2-oxobutanoic acid + Acetyl-CoA => alpha-Isopropylmalate. alpha-Isopropylmalate + CoA <=> Acetyl-CoA + 3-Methyl-2-oxobutanoic acid + H2O (R01213, EC 2.3.3.13). Catalysed by 2-isopropylmalate synthase: AM2010_800.
Step 2: alpha-Isopropylmalate => (2R,3S)-3-Isopropylmalate. alpha-Isopropylmalate <=> 2-Isopropylmaleate + H2O (R03968, EC 4.2.1.33). Catalysed by 3-isopropylmalate/(R)-2-methylmalate dehydratase large subunit: AM2010_1585; 3-isopropylmalate/(R)-2-methylmalate dehydratase small subunit: AM2010_1588. Then: (2R,3S)-3-Isopropylmalate <=> 2-Isopropylmaleate + H2O (R04001, EC 4.2.1.33). Catalysed by 3-isopropylmalate/(R)-2-methylmalate dehydratase large subunit: AM2010_1585; 3-isopropylmalate/(R)-2-methylmalate dehydratase small subunit: AM2010_1588.
Step 3: (2R,3S)-3-Isopropylmalate => 4-Methyl-2-oxopentanoate. (2R,3S)-3-Isopropylmalate + NAD+ <=> (2S)-2-Isopropyl-3-oxosuccinate + NADH + H+ (R04426, EC 1.1.1.85). Catalysed by 3-isopropylmalate dehydrogenase: AM2010_485. Then: 4-Methyl-2-oxopentanoate + CO2 <=> (2S)-2-Isopropyl-3-oxosuccinate (R01652). Non-enzymatic.

Isoleucine biosynthesis, pyruvate => 2-oxobutanoate (module M00535, partly present)
Step 1: Pyruvate => (R)-2-Methylmalate. Reaction R07399. No gene is listed for this step.
Step 2: (R)-2-Methylmalate => 2-Methylmaleate. (R)-2-Methylmalate <=> 2-Methylmaleate + H2O (R03896, EC 4.2.1.35). Catalysed by 3-isopropylmalate/(R)-2-methylmalate dehydratase large subunit: AM2010_1585; 3-isopropylmalate/(R)-2-methylmalate dehydratase small subunit: AM2010_1588.
Step 3: 2-Methylmaleate => D-erythro-3-Methylmalate. 2-Methylmaleate + H2O <=> D-erythro-3-Methylmalate (R03898, EC 4.2.1.35). Catalysed by 3-isopropylmalate/(R)-2-methylmalate dehydratase large subunit: AM2010_1585; 3-isopropylmalate/(R)-2-methylmalate dehydratase small subunit: AM2010_1588.
Step 4: D-erythro-3-Methylmalate => 2-Oxobutanoate. 2-Oxobutanoate + CO2 + NADH + H+ <=> D-erythro-3-Methylmalate + NAD+ (R00994, EC 1.1.1.85). Catalysed by 3-isopropylmalate dehydrogenase: AM2010_485.

Further reactions
- L-Aspartate => 4-Phospho-L-aspartate. ATP + L-Aspartate <=> ADP + 4-Phospho-L-aspartate (R00480, EC 2.7.2.4). Catalysed by aspartate kinase: AM2010_1962.
- 4-Phospho-L-aspartate => L-Aspartate 4-semialdehyde. L-Aspartate 4-semialdehyde + Orthophosphate + NADP+ <=> 4-Phospho-L-aspartate + NADPH + H+ (R02291, EC 1.2.1.11). Catalysed by aspartate-semialdehyde dehydrogenase: AM2010_644.
- Links 2-Oxoglutarate + L-Phenylalanine and L-Glutamate + Phenylpyruvate. L-Phenylalanine + 2-Oxoglutarate <=> Phenylpyruvate + L-Glutamate (R00694, EC 2.6.1.1). Catalysed by aspartate aminotransferase: AM2010_2431.
- Links 2-Oxoglutarate + L-Tyrosine and L-Glutamate + 3-(4-Hydroxyphenyl)pyruvate. L-Tyrosine + 2-Oxoglutarate <=> 3-(4-Hydroxyphenyl)pyruvate + L-Glutamate (R00734, EC 2.6.1.1). Catalysed by aspartate aminotransferase: AM2010_2431.
- 2-Oxoglutarate => Succinyl-CoA. 2 Reduced ferredoxin + Succinyl-CoA + CO2 + 2 H+ <=> 2 Oxidized ferredoxin + 2-Oxoglutarate + CoA (R01197, EC 1.2.7.11, 1.2.7.3). Catalysed by 2-oxoglutarate/2-oxoacid ferredoxin oxidoreductase subunit alpha: AM2010_578; 2-oxoglutarate/2-oxoacid ferredoxin oxidoreductase subunit beta: AM2010_579.
- 2-Oxoglutarate => Succinyl-CoA. 2-Oxoglutarate + CoA + NAD+ <=> Succinyl-CoA + CO2 + NADH + H+ (R08549, EC 1.2.1.105). Catalysed by 2-oxoglutarate dehydrogenase E1 component: AM2010_538; dihydrolipoyl dehydrogenase: AM2010_535, AM2010_925; 2-oxoglutarate dehydrogenase E2 component (dihydrolipoamide succinyltransferase): AM2010_537.
- 2-Oxoadipate => Glutaryl-CoA. 2-Oxoadipate + CoA + NAD+ <=> Glutaryl-CoA + CO2 + NADH + H+ (R01933, EC 1.2.1.-). Catalysed by dihydrolipoyl dehydrogenase: AM2010_535, AM2010_925; 2-oxoglutarate dehydrogenase E2 component (dihydrolipoamide succinyltransferase): AM2010_537.
- Pyruvate => Acetyl-CoA. Pyruvate + CoA + NAD+ <=> Acetyl-CoA + CO2 + NADH + H+ (R00209, EC 1.2.1.104). Catalysed by pyruvate dehydrogenase E1 component subunit alpha: AM2010_986; pyruvate dehydrogenase E1 component subunit beta: AM2010_985; dihydrolipoyl dehydrogenase: AM2010_535, AM2010_925; pyruvate dehydrogenase E2 component (dihydrolipoyllysine-residue acetyltransferase): AM2010_922.
- Pyruvate => Acetyl-CoA. 2 Reduced ferredoxin + Acetyl-CoA + CO2 + 2 H+ <=> 2 Oxidized ferredoxin + Pyruvate + CoA (R01196, EC 1.2.7.11). Catalysed by 2-oxoglutarate/2-oxoacid ferredoxin oxidoreductase subunit alpha: AM2010_578; 2-oxoglutarate/2-oxoacid ferredoxin oxidoreductase subunit beta: AM2010_579.
- 3-Methyl-2-oxobutanoic acid => 2-Methylpropanoyl-CoA. 3-Methyl-2-oxobutanoic acid + CoA + NAD+ <=> 2-Methylpropanoyl-CoA + CO2 + NADH + H+ (R01210, EC 1.2.1.25). Catalysed by 2-oxoisovalerate dehydrogenase E1 component subunit alpha: AM2010_1061; 2-oxoisovalerate dehydrogenase E1 component subunit beta: AM2010_1060; dihydrolipoyl dehydrogenase: AM2010_535, AM2010_925; 2-oxoisovalerate dehydrogenase E2 component (dihydrolipoyl transacylase): AM2010_1059; 2-oxoisovalerate dehydrogenase E1 component: AM2010_1924.
- 2-Oxobutanoate <=> (S)-2-Aminobutanoate. (S)-2-Aminobutanoate + 2-Oxoglutarate <=> 2-Oxobutanoate + L-Glutamate (R10991, EC 2.6.1.42). Catalysed by branched-chain amino acid aminotransferase: AM2010_479.
- (S)-3-Methyl-2-oxopentanoic acid => (S)-2-Methylbutanoyl-CoA. (S)-3-Methyl-2-oxopentanoic acid + CoA + NAD+ <=> (S)-2-Methylbutanoyl-CoA + CO2 + NADH + H+ (R03171, EC 1.2.1.25). Catalysed by 2-oxoisovalerate dehydrogenase E1 component subunit alpha: AM2010_1061; 2-oxoisovalerate dehydrogenase E1 component subunit beta: AM2010_1060; dihydrolipoyl dehydrogenase: AM2010_535, AM2010_925; 2-oxoisovalerate dehydrogenase E2 component (dihydrolipoyl transacylase): AM2010_1059; 2-oxoisovalerate dehydrogenase E1 component: AM2010_1924.
- Oxaloacetate <=> L-Aspartate. L-Aspartate + 2-Oxoglutarate <=> Oxaloacetate + L-Glutamate (R00355, EC 2.6.1.1). Catalysed by aspartate aminotransferase: AM2010_2431.
- alpha-Isopropylmalate => (2R,3S)-3-Isopropylmalate. (2R,3S)-3-Isopropylmalate <=> alpha-Isopropylmalate (R10170, EC 4.2.1.33). Catalysed by 3-isopropylmalate/(R)-2-methylmalate dehydratase large subunit: AM2010_1585; 3-isopropylmalate/(R)-2-methylmalate dehydratase small subunit: AM2010_1588.
- (2R,3S)-3-Isopropylmalate => 4-Methyl-2-oxopentanoate. (2R,3S)-3-Isopropylmalate + NAD+ <=> 4-Methyl-2-oxopentanoate + CO2 + NADH + H+ (R10052, EC 1.1.1.85). Catalysed by 3-isopropylmalate dehydrogenase: AM2010_485.
- 4-Methyl-2-oxopentanoate <=> L-Leucine. L-Leucine + 2-Oxoglutarate <=> 4-Methyl-2-oxopentanoate + L-Glutamate (R01090, EC 2.6.1.42). Catalysed by branched-chain amino acid aminotransferase: AM2010_479.
- 4-Methyl-2-oxopentanoate => 3-Methylbutanoyl-CoA. 4-Methyl-2-oxopentanoate + CoA + NAD+ <=> 3-Methylbutanoyl-CoA + CO2 + NADH + H+ (R01651, EC 1.2.1.25). Catalysed by 2-oxoisovalerate dehydrogenase E1 component subunit alpha: AM2010_1061; 2-oxoisovalerate dehydrogenase E1 component subunit beta: AM2010_1060; dihydrolipoyl dehydrogenase: AM2010_535, AM2010_925; 2-oxoisovalerate dehydrogenase E2 component (dihydrolipoyl transacylase): AM2010_1059; 2-oxoisovalerate dehydrogenase E1 component: AM2010_1924.
- 2-(2'-Methylthio)ethylmalic acid <=> 3-(2'-Methylthio)ethylmalic acid (R08620, EC 4.2.1.170). Catalysed by 3-isopropylmalate/(R)-2-methylmalate dehydratase large subunit: AM2010_1585.
- Links 2-Oxo-5-methylthiopentanoic acid and Homomethionine. 2-Oxo-5-methylthiopentanoic acid + L-Amino acid <=> Homomethionine + 2-Oxo acid (R08622, EC 2.6.1.-). Catalysed by branched-chain amino acid aminotransferase: AM2010_479.
- 2-(3'-Methylthio)propylmalic acid <=> 3-(3'-Methylthio)propylmalic acid (R08624, EC 4.2.1.170). Catalysed by 3-isopropylmalate/(R)-2-methylmalate dehydratase large subunit: AM2010_1585.
- Links 2-Oxo-6-methylthiohexanoic acid and Dihomomethionine. 2-Oxo-6-methylthiohexanoic acid + L-Amino acid <=> Dihomomethionine + 2-Oxo acid (R08626, EC 2.6.1.-). Catalysed by branched-chain amino acid aminotransferase: AM2010_479.
- 2-(4'-Methylthio)butylmalic acid <=> 3-(4'-Methylthio)butylmalic acid (R08628, EC 4.2.1.170). Catalysed by 3-isopropylmalate/(R)-2-methylmalate dehydratase large subunit: AM2010_1585.
- 2-(5'-Methylthio)pentylmalic acid <=> 3-(5'-Methylthio)pentylmalic acid (R08634, EC 4.2.1.170). Catalysed by 3-isopropylmalate/(R)-2-methylmalate dehydratase large subunit: AM2010_1585.
- 2-(6'-Methylthio)hexylmalic acid <=> 3-(6'-Methylthio)hexylmalic acid (R08641, EC 4.2.1.170). Catalysed by 3-isopropylmalate/(R)-2-methylmalate dehydratase large subunit: AM2010_1585.
- 2-(7'-Methylthio)heptylmalic acid <=> 3-(7'-Methylthio)heptylmalic acid (R08645, EC 4.2.1.170). Catalysed by 3-isopropylmalate/(R)-2-methylmalate dehydratase large subunit: AM2010_1585.

Modules complete in this genome
- Valine/isoleucine biosynthesis, pyruvate => valine / 2-oxobutanoate => isoleucine (M00019)
- Ornithine biosynthesis, glutamate => ornithine (M00028)
- Citrate cycle, first carbon oxidation, oxaloacetate => 2-oxoglutarate (M00010)
- Citrate cycle, second carbon oxidation, 2-oxoglutarate => oxaloacetate (M00011)
- Leucine biosynthesis, 2-oxoisovalerate => 2-oxoisocaproate (M00432)
- Pyruvate oxidation, pyruvate => acetyl-CoA (M00307)
